One subsystem of GCF_964252455.1 (pascalaldo/bigg_models_data), a genome-scale metabolic model of an organism or community that the file does not name: 9 reactions and 16 genes.
The model file names no subsystems; reactions are grouped by the subsystem or pathway that their identifiers have in BiGG, VMH, KEGG or MetaCyc, so a group may be only a fragment of its pathway.

1. Alanine racemase, EC 5.1.1.1
   L-Alanine <-> D-Alanine  (cytosol)
   Genes: CLOINNGCF_964252455_03455 or CLOINNGCF_964252455_05345 or CLOINNGCF_964252455_17630 or CLOINNGCF_964252455_17910

2. L-alanine transaminase, EC 2.6.1.2
   2-Oxoglutarate + L-Alanine <-> L-Glutamate + Pyruvate  (cytosol)
   Genes: CLOINNGCF_964252455_06390 or CLOINNGCF_964252455_17300

3. Aspartate transaminase, EC 2.6.1.1
   2-Oxoglutarate + L-Aspartate <-> L-Glutamate + Oxaloacetate  (cytosol)
   Genes: CLOINNGCF_964252455_00240 or CLOINNGCF_964252455_03300

4. E L-alanine-alpha-keto acid aminotransferase, EC 2.6.1.12
   L-Alanine + Oxaloacetate <-> L-Aspartate + Pyruvate  (cytosol)
   Genes: CLOINNGCF_964252455_13125

5. Asparagine synthase (glutamine-hydrolysing), EC 6.3.5.4
   L-Aspartate + ATP + L-Glutamine + H2O -> AMP + L-Asparagine + L-Glutamate + H+ + Diphosphate  (cytosol)
   Genes: CLOINNGCF_964252455_00620 or CLOINNGCF_964252455_01355 or CLOINNGCF_964252455_09635

6. L-asparaginase, EC 3.5.1.1, 3.5.1.38, 3.5.5.4
   L-Asparagine + H2O -> L-Aspartate + Ammonium  (cytosol)
   Genes: CLOINNGCF_964252455_01355 or CLOINNGCF_964252455_11505

7. Asparagine synthetase, EC 6.3.1.1, 6.3.5.4
   L-Aspartate + ATP + Ammonium -> AMP + L-Asparagine + H+ + Diphosphate  (cytosol)
   Genes: CLOINNGCF_964252455_02010

8. Aspartate racemase, EC 5.1.1.13
   D-Aspartate <-> L-Aspartate  (cytosol)
   Genes: CLOINNGCF_964252455_08450

9. L-aspartase, EC 4.3.1.1
   L-Aspartate -> Fumarate + Ammonium  (cytosol)
   Genes: CLOINNGCF_964252455_00565

Subsystem: Alanine and Aspartate Metabolism